A KEGG organism pathway
Organism: Nocardioides sp. Arc9.136 (Prokaryotes > Bacteria > Actinomycetota > Nocardioides)
Genes are placed on KEGG's reference pathway by orthology. The organism may not use every step.
Only part of this genome's gene assignments is listed here.

[Genes]
  ffs (OSR43_01340): signal recognition particle 4.5S RNA [K01983]
  secA (OSR43_16110): preprotein translocase subunit SecA [K03070; EC 7.4.2.8]
  secE (OSR43_03310): preprotein translocase subunit SecE [K03073]
  secF (OSR43_12400): preprotein translocase subunit SecF [K03074]
  secG (OSR43_09870): preprotein translocase subunit SecG [K03075]
  secY (OSR43_17730): preprotein translocase subunit SecY [K03076]
  lepB (OSR43_07315): signal peptidase I [K03100; EC 3.4.21.89]
  lspA (OSR43_08220): signal peptidase II [K03101; EC 3.4.23.36]
  lspA (OSR43_11295): signal peptidase II [K03101; EC 3.4.23.36]
  ffh (OSR43_07265): signal recognition particle subunit SRP54 [K03106; EC 3.6.5.4]
  ftsY (OSR43_07230): fused signal recognition particle receptor [K03110]
  tatA (OSR43_10480): sec-independent protein translocase protein TatA [K03116]
  tatC (OSR43_10485): sec-independent protein translocase protein TatC [K03118]
  yajC (OSR43_12410): preprotein translocase subunit YajC [K03210]
  yidC (OSR43_21305): YidC/Oxa1 family membrane protein insertase [K03217]

This pathway is Protein export - Nocardioides sp. Arc9.136.
KEGG pathway nocr03060
Class: Genetic Information Processing > Folding, sorting and degradation
